adenosine nucleotides degradation II in an organism or community that the file does not name
Subsystem of myb71 (jotech/gapseq), a genome-scale metabolic model of an organism or community that the file does not name. It holds 15 reactions and 2 genes.

1. Adenosine 5'-monophosphate phosphohydrolase (rxn00132_c0), EC 3.1.3.5
   H2O + AMP → Phosphate + Adenosine  (cytosol)
   Genes: MYb71_1_1099 or MYb71_1_888

2. Cytidine-5'-monophosphate phosphohydrolase (rxn00363_c0), EC 3.1.3.5
   H2O + CMP → Phosphate + Cytidine  (cytosol)
   Genes: MYb71_1_1099 or MYb71_1_888

3. Uridine 5'-monophosphate phosphohydrolase (rxn00708_c0), EC 3.1.3.5
   H2O + UMP → Phosphate + Uridine  (cytosol)
   Genes: MYb71_1_1099 or MYb71_1_888

4. Inosine 5'-monophosphate phosphohydrolase (rxn00831_c0), EC 3.1.3.5
   H2O + IMP → Phosphate + Inosine  (cytosol)
   Genes: MYb71_1_1099 or MYb71_1_888

5. Guanosine 5'-monophosphate phosphohydrolase (rxn00913_c0), EC 3.1.3.5
   H2O + GMP → Phosphate + Guanosine  (cytosol)
   Genes: MYb71_1_1099 or MYb71_1_888

6. Thymidylate 5'-phosphohydrolase (rxn01145_c0), EC 3.1.3.5
   H2O + dTMP → Phosphate + Thymidine  (cytosol)
   Genes: MYb71_1_1099 or MYb71_1_888

7. 2'-Deoxycytidine 5'-monophosphate phosphohydrolase (rxn01218_c0), EC 3.1.3.5
   H2O + dCMP → Phosphate + Deoxycytidine  (cytosol)
   Genes: MYb71_1_1099 or MYb71_1_888

8. 2'-Deoxyguanosine 5'-monophosphate phosphohydrolase (rxn01445_c0), EC 3.1.3.5
   H2O + dGMP → Phosphate + Deoxyguanosine  (cytosol)
   Genes: MYb71_1_1099 or MYb71_1_888

9. 2'-Deoxyadenosine 5'-monophosphate phosphohydrolase (rxn01507_c0), EC 3.1.3.5
   H2O + dAMP → Phosphate + Deoxyadenosine  (cytosol)
   Genes: MYb71_1_1099 or MYb71_1_888

10. 2'-Deoxyuridine 5'-monophosphate phosphohydrolase (rxn01521_c0), EC 3.1.3.5
   H2O + dUMP → Phosphate + Deoxyuridine  (cytosol)
   Genes: MYb71_1_1099 or MYb71_1_888

11. Nicotinamide ribonucleotide phosphohydrolase (rxn01670_c0), EC 3.1.3.5
   H2O + Nicotinamide ribonucleotide → Phosphate + N-Ribosylnicotinamide  (cytosol)
   Genes: MYb71_1_1099 or MYb71_1_888

12. Xanthosine 5'-phosphate phosphohydrolase (rxn01961_c0), EC 3.1.3.5
   H2O + XMP → Phosphate + Xanthosine  (cytosol)
   Genes: MYb71_1_1099 or MYb71_1_888

13. Nicotinate D-ribonucleotide phosphohydrolase (rxn02400_c0), EC 3.1.3.5
   H2O + Nicotinate ribonucleotide → Phosphate + Nicotinate D-ribonucleoside  (cytosol)
   Genes: MYb71_1_1099 or MYb71_1_888

14. 5'-ribonucleotide phosphohydrolase (rxn05050_c0), EC 3.1.3.5
   H2O + 5'-Ribonucleotide → Phosphate + H+ + Ribonucleoside  (cytosol)
   Genes: MYb71_1_1099 or MYb71_1_888

15. 5'-nucleotidase (dIMP) (rxn09010_c0), EC 3.1.3.5
   H2O + dIMP → Phosphate + Deoxyinosine  (cytosol)
   Genes: MYb71_1_1099 or MYb71_1_888

Genes: MYb71_1_1099, MYb71_1_888